AGORA2 Helicobacter pylori GAM252Bi: Aminobenzoate degradation
Organism: Helicobacter pylori GAM252Bi
3 reactions and 3 genes.
Reactions are grouped by the subsystem they have in other AGORA2 strains.

- 4-hydroxybenzoate + H+ <=> CO2 + Phenol in the cytoplasm. 4 hydroxybenzoate carboxy lyase phenol forming, encoded by WP_001949460.1.
- 4-nitrophenyl phosphate(2-) + H2O => H+ + phosphate + 4-Hydroxynitrobenzene, p-Nitrophenol in the cytoplasm. 4-Nitrophenyl phosphate phosphohydrolase (EC 3.1.3.1, 3.1.3.2, 3.1.3.41), encoded by WP_001949347.1.
- Benzamide + H2O => benzoate + Ammonium in the cytoplasm. Acylamide aminohydrolase (EC 3.5.1.4), encoded by HMPREF1413_RS07240.